Organism: Saccharomyces cerevisiae S288C
Source: YMDB

## Reactions of these enzymes among the pathway's metabolites
1. PA(14:1(9Z)/15:0) + Hydrogen Ion + Cytidine triphosphate => Pyrophosphate + CDP-DG(14:1(9Z)/15:0); enzyme: Phosphatidate cytidylyltransferase (CDS1), Phosphatidate cytidylyltransferase, mitochondrial (TAM41)
2. CDP-DG(14:1(9Z)/15:0) + Glycerol 3-phosphate => PGP(16:0/16:0) + Hydrogen Ion + Cytidine monophosphate; enzyme: CDP-diacylglycerol--glycerol-3-phosphate 3-phosphatidyltransferase (PGS1)
3. PGP(16:0/16:0) + water => phosphate + PG(16:0/16:0); enzyme: Phosphatidylglycerophosphatase GEP4, mitochondrial (GEP4)
4. PG(16:0/16:0) + CDP-DG(15:1(9Z)/18:1(9Z)) => Cytidine monophosphate + Hydrogen Ion + CL(14:1(9Z)/15:0/15:1(9Z)/18:1(9Z)); enzyme: Cardiolipin synthase (CRD1)
5. CL(14:1(9Z)/15:0/15:1(9Z)/18:1(9Z)) => 1-MLCL(0:0/14:1(9Z)/15:0/15:1(9Z)); enzyme: Cld1p (N1P9W4)
6. 2-MLCL(14:1(9Z)/15:0/15:1(9Z)/0:0) => CL(14:1(9Z)/15:0/15:1(9Z)/18:1(9Z)); enzyme: Taz1p (N1NWI7)

## Proteins
Probable 1-acyl-sn-glycerol-3-phosphate acyltransferase (SLC1, YDL052C, P33333); Glycerol-3-phosphate O-acyltransferase 1 (GPT1, YBL011W, P32784); Glycerol-3-phosphate O-acyltransferase 2 (GPT2, YKR067W, P36148); Lysophospholipid acyltransferase (ALE1, YOR175C, Q08548); CDP-diacylglycerol--glycerol-3-phosphate 3-phosphatidyltransferase (PGS1, YCL004W, P25578); Phosphatidate cytidylyltransferase (CDS1, YBR029C, P38221); Cardiolipin synthase (CRD1, YDL142C, Q07560); Lipase 5 (TGL5, YOR081C, Q12043); Lipase 4 (TGL4, YKR089C, P36165); Phosphatidylglycerophosphatase GEP4, mitochondrial (GEP4, YHR100C, P38812); Taz1p (N1NWI7); Cld1p (N1P9W4); Mitochondrial distribution and morphology protein 35 (MDM35, YKL053C-A, O60200); Mitochondrial distribution and morphology protein 10 (MDM10, YAL010C, P18409); Maintenance of mitochondrial morphology protein 1 (MMM1, YLL006W, P41800); Mitochondrial distribution and morphology protein 34 (MDM34, YGL219C, P53083); Phosphatidate cytidylyltransferase, mitochondrial (TAM41, YGR046W, P53230); Protein UPS1, mitochondrial (UPS1, YLR193C, Q05776); Lysophosphatidic acid:oleoyl-CoA acyltransferase 1 (LOA1, YPR139C, Q06508); Mitochondrial distribution and morphology protein 12 (MDM12, YOL009C, Q92328)

## Metabolites
Coenzyme A; Glycerol 3-phosphate; Pyrophosphate; LPA(16:0/0:0); Cytidine triphosphate; Palmityl-CoA; Dihydroxyacetone phosphate; Cytidine monophosphate; NADPH; NADP; hexadec-2-enoyl-CoA; palmitoyl-CoA; hydron; water; phosphate; PA(16:0/16:1(9Z)); CL(14:1(9Z)/15:0/15:1(9Z)/18:1(9Z)); 1-MLCL(0:0/14:1(9Z)/15:0/15:1(9Z)); 2-MLCL(14:1(9Z)/15:0/15:1(9Z)/0:0); CDP-DG(14:1(9Z)/15:0); CDP-DG(15:1(9Z)/18:1(9Z)); PA(14:1(9Z)/15:0); PGP(16:0/16:0); PG(16:0/16:0); Glycerone phosphate

Pathway: Cardiolipin Biosynthesis CL(14:1(9Z)/15:0/15:1(9Z)/18:1(9Z)) (PW010752)